Arginine and proline metabolism in Neurospora crassa OR74A
Subsystem of No description (dengxiao01/model_contorl), a genome-scale metabolic model of Neurospora crassa OR74A. It holds 9 reactions and 9 genes.
The model file names no subsystems; reactions are grouped by the subsystem or pathway that their identifiers have in BiGG, VMH, KEGG or MetaCyc, so a group may be only a fragment of its pathway.

reaction | equation | compartment | EC | gene rule | PMID
mnxr102209 | putrescine + CO2 <-> H(+) + L-ornithine | generic compartment 1 | 4.1.1.17, 4.1.1.19, 4.1.1.86 | spe-1;B13M13.130;NCU01271 | -
mnxr102302 | (S)-1-pyrroline-5-carboxylate + 2 H(+) + NADPH <-> L-proline + NADP(+) | generic compartment 1 | 1.5.1.2 | pro-1;NCU06471 | -
mnxr95530 | N-acetyl-L-glutamate 5-semialdehyde + NADP(+) + phosphate <-> N-acetyl-L-glutamyl 5-phosphate + H(+) + NADPH | generic compartment 1 | 1.2.1.38 | arg-6;orn-2;NCU00567 | -
mnxr95256 | N-acetyl-L-glutamyl 5-phosphate + ADP <-> ATP + N-acetyl-L-glutamate | generic compartment 1 | 2.7.2.8 | arg-6;orn-2;NCU00567 | -
mnxr190531 | acetyl-CoA + L-glutamate <-> H(+) + CoA + N-acetyl-L-glutamate | generic compartment 1 | 2.3.1.1, 2.3.1.183, 6.3.4.16 | B9K17.150;NCU10468 or arg-14;NCU07682 | -
mnxr125830 | 5-methylsulfanyl-2,3-dioxopentyl phosphate + H2O <-> S-methyl-5-thio-D-ribulose 1-phosphate | generic compartment 1 | 4.2.1.109 | mde-1;mde1;B23L4.130;NCU09264 | -
mnxr188460 | S-methyl-5-thio-alpha-D-ribose 1-phosphate <-> S-methyl-5-thio-D-ribulose 1-phosphate | generic compartment 1 | 5.3.1.23 | mri-1;NCU02226 | -
mnxr188451 | S-methyl-5'-thioadenosine + phosphate <-> S-methyl-5-thio-alpha-D-ribose 1-phosphate + adenine | generic compartment 1 | 2.4.2.28 | NCU03963;NCU03963.1 | -
mnxr96485 | carbamoyl phosphate + 2 H(+) + 2 ADP + L-glutamate + phosphate <-> L-glutamine + 2 ATP + hydrogencarbonate + H2O | generic compartment 1 | 6.3.4.16, 6.3.5.5 | arg-2;cpa1;NCU07732 | -

Genes: spe-1;B13M13.130;NCU01271, pro-1;NCU06471, mde-1;mde1;B23L4.130;NCU09264, NCU03963;NCU03963.1, mri-1;NCU02226, B9K17.150;NCU10468, arg-14;NCU07682, arg-6;orn-2;NCU00567, arg-2;cpa1;NCU07732